61645.240 (emmamglass/ProbioticsAndWomensHealth): Lipopolysaccharide biosynthesis
Organism: Enterobacter asburiae
20 reactions and 24 genes.
The model file names no subsystems; reactions are grouped by the subsystem or pathway that their identifiers have in BiGG, VMH, KEGG or MetaCyc, so a group may be only a fragment of its pathway.
Identifiers like eau:DI57_06185 are KEGG genes, often of other species, which seem to stand in for this genome's matching genes.

- D-Arabinose5-phosphate + H2O + Phosphoenolpyruvate -> Phosphate + 3-Deoxy-D-manno-octulosonate8-phosphate in the cytosol. 2-Dehydro-3-deoxy-D-octonate-8-phosphate (EC 2.5.1.55, 4.1.2.16), encoded by eau:DI57_06185.
- 3-Deoxy-D-manno-octulosonate8-phosphate + H2O -> KDO + Phosphate in the cytosol. 3-Deoxy-Manno-Octulosonate-8-Phosphatase (EC 3.1.3.45), encoded by enx:NI40_019785 or era:ERE_05920.
- CTP + KDO -> CMP-KDO + PPi + H+ in the cytosol. CTP:3-deoxy-D-manno-octulosonate cytidylyltransferase (EC 2.7.7.38), encoded by enx:NI40_007160.
- KDO-lipid IV(A) + CMP-KDO <-> kdo2-lipid iva + CMP + H+ in the cytosol. Cmp-3-Deoxy-D-Manno-Oct-2-Ulosonate:(Kdo)-Lipid Iva 3-Deoxy-D-Manno-Oct-2-Ulosonate Transferase (EC 2.4.99.13), encoded by hhl:Halha_2401 or enx:NI40_000495 or hor:Hore_18890.
- kdo2-lipid iva + Dodecanoyl-ACP <-> Lauroyl-KDO2-lipid IV(A) + ACP in the cytosol. LAUROYLACYLTRAN-RXN (EC 2.3.1.-, 2.3.1.241), encoded by eau:DI57_10510 or rox:BV494_09835 or enx:NI40_011780.
- kdo2-lipid a + ACP <-> Lauroyl-KDO2-lipid IV(A) + Myristoyl-ACP in the cytosol. Endotoxin Synthesis (myristoyl transferase) (EC 2.3.1.-), encoded by btrh:F543_17070 or enx:NI40_013630.
- UDP-2,3-bis(3-hydroxytetradecanoyl)glucosamine + ACP <-> UDP-3-O-(beta-hydroxymyristoyl)-D-glucosamine + HMA in the cytosol. (3R)-3-Hydroxymyristoyl-[Acyl-Carrier Protein]:Udp-3-O-[(3R)-3-Hydroxymyristoyl]-Alpha-D-Glucosamine N-Acetyltransferase (EC 2.3.1.191), encoded by echg:FY206_04790.
- UDP-3-O-(beta-hydroxymyristoyl)-N-acetylglucosamine + H2O <-> Acetate + UDP-3-O-(beta-hydroxymyristoyl)-D-glucosamine in the cytosol. LpxC deacetylase (EC 3.5.1.108), encoded by eau:DI57_14895.
- UDP-N-acetylglucosamine + H+ + HMA <-> UDP-3-O-(beta-hydroxymyristoyl)-N-acetylglucosamine + ACP in the cytosol. (R)-3-Hydroxytetradecanoly-[Acyl-Carrier-Protein]:Udp-N-Acetyl-Glucosamine 3-O-(3-Hydroxytetradecanoyl)Transferase (EC 2.3.1.129), encoded by echg:FY206_04800.
- CMP-KDO + Lipid IV(A) <-> KDO-lipid IV(A) + CMP + H+ in the cytosol. Cmp-3-Deoxy-D-Manno-Oct-2-Ulosonate:Lipid Iva 3-Deoxy-D-Manno-Oct-2-Ulosonate Transferase (EC 2.4.99.12), encoded by hhl:Halha_2401 or enx:NI40_000495 or hor:Hore_18890.
- Sedoheptulose7-phosphate <-> D-Glycero-D-manno-heptose7-phosphate in the cytosol. sedoheptulose 7-phosphate isomerase (EC 5.3.1.28), encoded by adi:B5T_03502 or ecln:ECNIH4_18405.
- D-Glycero-D-manno-heptose7-phosphate + ATP <-> D-Glycero-D-manno-heptose1-7-bisphosphate + ADP + H+ in the cytosol. D-glycero-D-manno-heptose 7-phosphate kinase (EC 2.7.1.167), encoded by echg:FY206_21035.
- H2O + D-Glycero-D-manno-heptose1-7-bisphosphate <-> Phosphate + D-Glycero-D-manno-heptose1-phosphate in the cytosol. D-Glycero-Beta-D-Manno-Heptose 1,7-Bisphosphate 7-Phosphohydrolase (EC 3.1.3.82), encoded by enx:NI40_004015.
- D-Glycero-D-manno-heptose1-phosphate + ATP -> ADP-D-glycero-D-manno-heptose + PPi in the cytosol. D-glycero-D-manno-hepose 1-phosphate adenyltransferase (EC 2.7.7.70), encoded by echg:FY206_21035.
- ADP-D-glycero-D-manno-heptose <-> ADP-L-glycero-D-manno-heptose in the cytosol. ADP-D-glycero-D-manno-heptose 6-epimerase (EC 5.1.3.20), encoded by eau:DI57_17880.
- Sedoheptulose7-phosphate <-> (5R)-5-[(1R)-1-hydroxy-2-(phosphonatooxy)ethyl]-alpha-D-lyxopyranose in the cytosol. D-glycero-alpha-D-manno-heptose 7-phosphate aldose-ketose-isomerase (EC 5.3.1.28), encoded by adi:B5T_03502 or ecln:ECNIH4_18405.
- (5R)-5-[(1R)-1-hydroxy-2-(phosphonatooxy)ethyl]-1-O-phosphonato-alpha-D-lyxopyranose + H2O <-> 1-O-phosphonato-D-glycero-alpha-D-manno-heptopyranose + Phosphate in the cytosol. D-Glycero-Alpha-D-Manno-Heptose 1,7-Bisphosphate 7-Phosphohydrolase (EC 3.1.3.83), encoded by enx:NI40_004015.
- H2O + UDP-2,3-bis(3-hydroxytetradecanoyl)glucosamine -> 2 H+ + UMP + Lipid X in the cytosol. Udp-2,3-Diacylglucosamine Pyrophosphatase (EC 3.6.1.54), encoded by enx:NI40_005030.
- UDP-2,3-bis(3-hydroxytetradecanoyl)glucosamine + Lipid X <-> Lipid A disaccharide + UDP in the cytosol. Udp-2,3-Bis(3-Hydroxytetradecanoyl)Glucosamine:2,3-Bis-(3-Hydroxytetradecanoyl)-Alpha-D-Glucosaminyl-1-Phosphate 2,3-Bis(3-Hydroxytetradecanoyl)-Glucosaminyltransferase (EC 2.4.1.182), encoded by enx:NI40_003930.
- ATP + Lipid A disaccharide <-> ADP + H+ + Lipid IV(A) in the cytosol. Lipid-A 4'-Kinase (EC 2.7.1.130), encoded by net:Neut_2110 or enx:NI40_007145.